One subsystem of Nostoc-punctiforme (paromita98/RECONSTRUCTION-OF-GENOME-SCALE-METABOLIC-MODEL), a genome-scale metabolic model of Nostoc punctiforme: 7 reactions and 4 genes.

- Formaldehyde + 3-Methyl-2-oxobutanoate → 2-Dehydropantoate in the cytosol. 2-dehydropantoate formaldehyde-lyase (3-methyl-2-oxobutanoate-forming) (EC 2.1.2.11), encoded by NC_010628_1_5261473_5260706.
- H2O + 5-10-Methylenetetrahydrofolate + 3-Methyl-2-oxobutanoate ⇌ Tetrahydrofolate + 2-Dehydropantoate in the cytosol. 5,10-Methylenetetrahydrofolate:3-methyl-2-oxobutanoate hydroxymethyltransferase (EC 2.1.2.11), encoded by NC_010628_1_5261473_5260706.
- NADP + Pantoate ⇌ H+ + NADPH + 2-Dehydropantoate in the cytosol. (R)-Pantoate:NADP+ 2-oxidoreductase (EC 1.1.1.169), encoded by NC_010628_1_7808265_7809218.
- ATP + beta-Alanine + Pantoate → PPi + 2 H+ + AMP + PAN in the cytosol. (R)-Pantoate:beta-alanine ligase (AMP-forming) (EC 6.3.2.1), encoded by NC_010628_1_8017345_8015744.
- ATP + PAN → H+ + ADP + 4-phosphopantothenate in the cytosol. ATP:pantothenate 4'-phosphotransferase (EC 2.7.1.33), encoded by NC_010628_1_7208970_7208167.
- ATP + Pantetheine → H+ + ADP + Phosphopantetheine in the cytosol. ATP:pantothenate 4'-phosphotransferase (EC 2.7.1.33), encoded by NC_010628_1_7208970_7208167.
- ATP + N-Pantothenoylcysteine → H+ + ADP + (R)-4'-Phosphopantothenoyl-L-cysteine in the cytosol. ATP:pantothenate 4'-phosphotransferase (EC 2.7.1.33), encoded by NC_010628_1_7208970_7208167.

Subsystem: phosphopantothenate biosynthesis I